Pentose phosphate pathway in Lacticaseibacillus casei
Subsystem of Lactobacillus casei strain AMBR2 (Tjmoutinho/Lactobacillus), a genome-scale metabolic model of Lacticaseibacillus casei. It holds 15 reactions and 26 genes.
The model file names no subsystems; reactions are grouped by the subsystem or pathway that their identifiers have in BiGG, VMH, KEGG or MetaCyc, so a group may be only a fragment of its pathway.

1. ATP:2-dehydro-3-deoxy-D-gluconate 6-phosphotransferase, EC 2.7.1.178, 2.7.1.45
   ATP + 2-keto-3-deoxygluconate <=> ADP + H+ + 2-Keto-3-deoxy-6-phosphogluconate  (cytosol)
   Genes: 1582__SBML_DOTeSBML_DOT__peg_._1214

2. 2-dehydro-3-deoxy-D-gluconate-6-phosphate D-glyceraldehyde-3-phosphate-lyase, EC 4.1.2.-, 4.1.2.14
   2-Keto-3-deoxy-6-phosphogluconate <=> Pyruvate + Glyceraldehyde3-phosphate  (cytosol)
   Genes: (1582__SBML_DOTeSBML_DOT__peg_._1472 or 1582__SBML_DOTeSBML_DOT__peg_._1487 or 1582__SBML_DOTeSBML_DOT__peg_._1951) and (1582__SBML_DOTeSBML_DOT__peg_._1487 or 1582__SBML_DOTeSBML_DOT__peg_._1951)

3. sedoheptulose-7-phosphate:D-glyceraldehyde-3-phosphate glyceronetransferase, EC 2.2.1.2
   Glyceraldehyde3-phosphate + Sedoheptulose7-phosphate <=> D-fructose-6-phosphate + D-Erythrose4-phosphate  (cytosol)
   Genes: 1582__SBML_DOTeSBML_DOT__peg_._2328

4. 2-deoxy-D-ribose-5-phosphate acetaldehyde-lyase (D-glyceraldehyde-3-phosphate-forming), EC 4.1.2.4
   deoxyribose-5-phosphate <=> Acetaldehyde + Glyceraldehyde3-phosphate  (cytosol)
   Genes: 1582__SBML_DOTeSBML_DOT__peg_._285

5. Sedoheptulose-7-phosphate:D-glyceraldehyde-3-phosphate glycolaldehyde transferase, EC 2.2.1.1
   Glyceraldehyde3-phosphate + Sedoheptulose7-phosphate <=> ribose-5-phosphate + D-Xylulose5-phosphate  (cytosol)
   Genes: 1582__SBML_DOTeSBML_DOT__peg_._1945

6. ATP:D-ribose-5-phosphate diphosphotransferase, EC 2.7.6.1
   ATP + ribose-5-phosphate <=> AMP + H+ + PRPP  (cytosol)
   Genes: 1582__SBML_DOTeSBML_DOT__peg_._1646 or 1582__SBML_DOTeSBML_DOT__peg_._2134

7. D-Ribose 1,5-phosphomutase, EC 5.4.2.2, 5.4.2.7
   Ribose 1-phosphate <=> ribose-5-phosphate  (cytosol)
   Genes: (1582__SBML_DOTeSBML_DOT__peg_._2543 or 1582__SBML_DOTeSBML_DOT__peg_._284) or (1582__SBML_DOTeSBML_DOT__peg_._1592 or 1582__SBML_DOTeSBML_DOT__peg_._752)

8. D-Ribulose-5-phosphate 3-epimerase, EC 5.1.3.1
   D-Ribulose5-phosphate <=> D-Xylulose5-phosphate  (cytosol)
   Genes: 1582__SBML_DOTeSBML_DOT__peg_._989

9. D-Xylulose 5-phosphate D-glyceraldehyde-3-phosphate-lyase (adding phosphate; acetyl-phosphate-forming), EC 4.1.2.22, 4.1.2.9
   Phosphate + D-Xylulose5-phosphate => H2O + Glyceraldehyde3-phosphate + Acetylphosphate  (cytosol)
   Genes: 1582__SBML_DOTeSBML_DOT__peg_._1342 or 1582__SBML_DOTeSBML_DOT__peg_._2341

10. ATP:(R)-glycerate 2-phosphotransferase, EC 2.7.1.-, 2.7.1.165, 2.7.1.31
   ATP + Glycerate <=> ADP + H+ + 2-Phospho-D-glycerate  (cytosol)
   Genes: 1582__SBML_DOTeSBML_DOT__peg_._1132

11. 2-Deoxy-D-ribose 1-phosphate 1,5-phosphomutase, EC 5.4.2.7
   deoxyribose-1-phosphate <=> deoxyribose-5-phosphate  (cytosol)
   Genes: 1582__SBML_DOTeSBML_DOT__peg_._2543 or 1582__SBML_DOTeSBML_DOT__peg_._284

12. ATP:D-Gluconate 6-phosphotransferase, EC 2.7.1.12
   ATP + GLCN <=> ADP + H+ + 6-Phospho-D-gluconate  (cytosol)
   Genes: 1582__SBML_DOTeSBML_DOT__peg_._84 or 1582__SBML_DOTeSBML_DOT__peg_._84

13. 6-Phospho-D-gluconate:NADP+ 2-oxidoreductase (decarboxylating), EC 1.1.1.351, 1.1.1.44
   NADP + 6-Phospho-D-gluconate => NADPH + CO2 + D-Ribulose5-phosphate  (cytosol)
   Genes: 1582__SBML_DOTeSBML_DOT__peg_._83 or 1582__SBML_DOTeSBML_DOT__peg_._928

14. beta-D-Glucose-6-phosphate:NADP+ 1-oxoreductase, EC 1.1.1.49
   NADP + beta-D-Glucose 6-phosphate <=> NADPH + H+ + 6-phospho-D-glucono-1-5-lactone  (cytosol)
   Genes: 1582__SBML_DOTeSBML_DOT__peg_._102 or 1582__SBML_DOTeSBML_DOT__peg_._1110 or 1582__SBML_DOTeSBML_DOT__peg_._2815 or 1582__SBML_DOTeSBML_DOT__peg_._303 or 1582__SBML_DOTeSBML_DOT__peg_._82

15. 6-Phospho-D-glucono-1,5-lactone lactonohydrolase, EC 3.1.1.31
   H2O + 6-phospho-D-glucono-1-5-lactone => H+ + 6-Phospho-D-gluconate  (cytosol)
   Genes: 1582__SBML_DOTeSBML_DOT__peg_._2749

Genes: 1582__SBML_DOTeSBML_DOT__peg_._1472, 1582__SBML_DOTeSBML_DOT__peg_._1487, 1582__SBML_DOTeSBML_DOT__peg_._1951, 1582__SBML_DOTeSBML_DOT__peg_._1214, 1582__SBML_DOTeSBML_DOT__peg_._989, 1582__SBML_DOTeSBML_DOT__peg_._1132, 1582__SBML_DOTeSBML_DOT__peg_._2749, 1582__SBML_DOTeSBML_DOT__peg_._2328, 1582__SBML_DOTeSBML_DOT__peg_._2543, 1582__SBML_DOTeSBML_DOT__peg_._284, 1582__SBML_DOTeSBML_DOT__peg_._285, 1582__SBML_DOTeSBML_DOT__peg_._1646, 1582__SBML_DOTeSBML_DOT__peg_._2134, 1582__SBML_DOTeSBML_DOT__peg_._83, 1582__SBML_DOTeSBML_DOT__peg_._928, 1582__SBML_DOTeSBML_DOT__peg_._1342, 1582__SBML_DOTeSBML_DOT__peg_._2341, 1582__SBML_DOTeSBML_DOT__peg_._1945, 1582__SBML_DOTeSBML_DOT__peg_._84, 1582__SBML_DOTeSBML_DOT__peg_._102, 1582__SBML_DOTeSBML_DOT__peg_._1110, 1582__SBML_DOTeSBML_DOT__peg_._2815, 1582__SBML_DOTeSBML_DOT__peg_._303, 1582__SBML_DOTeSBML_DOT__peg_._82, 1582__SBML_DOTeSBML_DOT__peg_._1592, 1582__SBML_DOTeSBML_DOT__peg_._752